One subsystem of Path2Models BMID000000140929, a genome-scale metabolic model of Desulfotomaculum reducens (strain MI-1): 6 reactions and 24 genes.
The model assigns no subsystems; reactions are grouped by the KEGG pathway of their KEGG reaction, so a group may be only a fragment of its pathway. Arrows are two-way because the pipeline did not curate directions.

1. UDP-N-acetylmuramoyl-L-alanine:D-glutamate ligase(ADP-forming), EC 6.3.2.9
   H(+) + ADP + phosphate + UDP-N-acetylmuramoyl-L-alanyl-D-glutamate(4-) ⇌ UDP-N-acetylmuramoyl-L-alaninate(3-) + ATP + D-glutamate  (intracellular)
   Genes: Dred_0673 or MetaCyc_GHP6_716_MONOMER

2. glutamate racemase, EC 5.1.1.3
   L-glutamate ⇌ D-glutamate  (intracellular)
   Genes: Dred_1240 or MetaCyc_GHP6_1285_MONOMER

3. UDP-N-acetylmuramate:L-alanine ligase (ADP-forming), EC 6.3.2.8
   H(+) + UDP-N-acetylmuramoyl-L-alaninate(3-) + ADP + phosphate ⇌ ATP + L-alanine zwitterion + UDP-N-acetyl-alpha-D-muramate  (intracellular)
   Genes: Dred_0676 or MetaCyc_GHP6_719_MONOMER

4. L-Glutamine amidohydrolase, EC 1.4.1.13, 1.4.7.1, 3.5.1.2, 3.5.1.38, 4.3.3.6, 6.3.5.4, 6.3.5.5
   H2O + L-glutamine zwitterion ⇌ NH4(+) + L-glutamate  (intracellular)
   Genes: Dred_2806 or Dred_2807 or Dred_2810 or MetaCyc_GHP6_15_MONOMER or MetaCyc_GHP6_301_MONOMER or MetaCyc_GHP6_448_MONOMER or MetaCyc_GHP6_660_MONOMER or MetaCyc_GHP6_1739_MONOMER or MetaCyc_GHP6_1740_MONOMER or MetaCyc_GHP6_2884_MONOMER or MetaCyc_GHP6_2298_MONOMER or MetaCyc_GHP6_2885_MONOMER or MetaCyc_GHP6_2892_MONOMER

5. L-glutamate:NAD+ oxidoreductase (deaminating), EC 1.4.1.2, 1.4.1.3, 1.4.1.4
   H2O + NAD(+) + L-glutamate ⇌ H(+) + NADH(2-) + NH4(+) + 2-oxoglutarate  (intracellular)
   Genes: Dred_1071 or Dred_1148 or Dred_1696 or Dred_2804 or Dred_2969

6. L-Glutamate:NADP+ oxidoreductase (deaminating), EC 1.4.1.13, 1.4.1.2, 1.4.1.3, 1.4.1.4
   H2O + NADP(+) + L-glutamate ⇌ H(+) + NH4(+) + 2-oxoglutarate + NADPH  (intracellular)
   Genes: Dred_1071 or Dred_1148 or Dred_1696 or Dred_2804 or Dred_2969 or MetaCyc_GHP6_2884_MONOMER

Subsystem: D-Glutamine and D-glutamate metabolism